Arginine and proline metabolism in Bacteroides sp. 3_1_13
Subsystem of 457389.0 (lanl/friendlyNets), a genome-scale metabolic model of Bacteroides sp. 3_1_13. It holds 16 reactions and 14 genes.
The model file names no subsystems; reactions are grouped by the subsystem or pathway that their identifiers have in BiGG, VMH, KEGG or MetaCyc, so a group may be only a fragment of its pathway.

reaction | equation | compartment | EC | gene rule | PMID
rxn00179_c0: ATP:L-glutamate 5-phosphotransferase | L-Glutamate + ATP -> L-Glutamyl 5-phosphate + ADP | cytosol | 2.7.2.11 | WP_008024470.1 | -
rxn02373_c0: L-glutamate-5-semialdehyde:NADP+ 5-oxidoreductase (phosphorylating) | NADPH + H+ + L-Glutamyl 5-phosphate -> L-Glutamate5-semialdehyde + NADP + Phosphate | cytosol | 1.2.1.41 | WP_008024469.1 | -
rxn02374_c0: L-glutamate 5-semialdehyde dehydratase (spontaneous) | L-Glutamate5-semialdehyde -> H2O + H+ + 1-Pyrroline-5-carboxylate | cytosol | - | - | -
rxn00931_c0: L-Proline:NADP+ 5-oxidoreductase | NADP + L-Proline <-> 1-Pyrroline-5-carboxylate + NADPH + 2 H+ | cytosol | 1.5.1.2 | WP_004310476.1 | -
rxn00929_c0: L-Proline:NAD+ 5-oxidoreductase | NAD + L-Proline <-> NADH + 2 H+ + 1-Pyrroline-5-carboxylate | cytosol | 1.5.1.2 | WP_004310476.1 | -
rxn00467_c0: L-Ornithine:2-oxo-acid aminotransferase | L-Glutamate + L-Glutamate5-semialdehyde -> Ornithine + 2-Oxoglutarate | cytosol | 2.6.1.13 | - | -
rxn01019_c0: Carbamoyl-phosphate:L-ornithine carbamoyltransferase | Ornithine + Carbamoylphosphate -> Phosphate + H+ + Citrulline | cytosol | 2.1.3.3 | - | -
rxn00192_c0: Acetyl-CoA:L-glutamate N-acetyltransferase | Acetyl-CoA + L-Glutamate -> N-Acetyl-L-glutamate + CoA + H+ | cytosol | 2.3.1.1 | WP_049703231.1 or WP_008022800.1 or WP_049703370.1 or WP_049703140.1 | -
rxn14372_c0: carbamoyl-phosphate:N2-succinyl-L-ornithine carbamoyltransferase | Carbamoylphosphate + N2-Succinyl-L-ornithine + H+ -> N-Succinyl-L-citrulline + Phosphate | cytosol | 2.1.3.11 | WP_008024468.1 | -
rxn02275_c0: 4-Guanidinobutanamide amidohydrolase | 4-Guanidinobutanamide + H2O -> 4-Guanidinobutanoate + NH3 | cytosol | 3.5.1.4 | WP_015531126.1 | -
rxn00405_c0: L-arginine carboxy-lyase (agmatine-forming) | L-Arginine + H+ -> Agmatine + CO2 | cytosol | 4.1.1.19 | WP_008024078.1 | -
rxn01029_c0: Agmatine iminohydrolase | H2O + Agmatine -> NH3 + N-Carbamoylputrescine | cytosol | 3.5.3.12 | WP_049702814.1 | -
rxn00853_c0: N-Carbamoylputrescine amidohydrolase | N-Carbamoylputrescine + H2O + 2 H+ -> CO2 + NH3 + Putrescine | cytosol | 3.5.1.53 | WP_015531126.1 | -
rxn15947_c0: carboxyspermidine:NADP+ oxidoreductase | NADPH + H+ + Putrescine + L-Aspartate4-semialdehyde <-> H2O + NADP + (2S)-2-amino-5-[(3-aminopropyl)amino]pentanoate | cytosol | 1.5.1.-, 1.5.1.43 | WP_004312514.1 | -
rxn15949_c0: carboxyspermidine carboxy-lyase (spermidine-forming) | (2S)-2-amino-5-[(3-aminopropyl)amino]pentanoate + H+ -> CO2 + Spermidine | cytosol | 4.1.1.-, 4.1.1.96 | WP_049702668.1 | -
rxn02465_c0: N-acetyl-L-glutamate-5-semialdehyde:NADP+ 5-oxidoreductase (phosphrylating) | n-acetylglutamyl-phosphate + NADPH + H+ -> 2-Acetamido-5-oxopentanoate + NADP + Phosphate | cytosol | 1.2.1.38 | WP_004313800.1 | -